Gut microbiome atlas model msp_0136: Sulfur metabolism
Organism: Prevotella sp. P4-51 & PA-67 & P5-64 & P5-108 & CAG:474 (metagenomic species pangenome msp_0136)
4 reactions.
The model file names no subsystems; reactions are grouped by the subsystem or pathway that their identifiers have in BiGG, VMH, KEGG or MetaCyc, so a group may be only a fragment of its pathway.

1. 3'-Phospho-5'-adenylyl sulfate 3'(2')-phosphohydrolase (rxn00360), EC 3.1.3.7
   H2O + 3-phosphoadenylylsulfate → Phosphate + H+ + APS  (cytosol)

2. Sulfur:oxygen oxidoreductase (rxn00565), EC 1.13.11.18
   H2O + O2 + S → H+ + Sulfite  (cytosol)

3. hydrogen-sulfide:NADP+ oxidoreductase (rxn00623), EC 1.8.1.2, 1.8.2.2
   3 NADPH + 4 H+ + Sulfite → 3 H2O + 3 NADP + H2S  (cytosol)

4. adenosine 3',5'-bisphosphate,sulfite:oxidized-thioredoxin oxidoreductase (rxn05239), EC 1.8.4.8
   3-phosphoadenylylsulfate + trdrd → Adenosine 3-5-bisphosphate + Sulfite + trdox  (cytosol)